Cardiolipin Biosynthesis CL(10:0/16:1(11Z)/22:1(11Z)/24:1(11Z)) (SMP0004662, PW005460)

Organism: Saccharomyces cerevisiae
Category: Metabolite Pathway / Metabolic

Description
The biosynthesis of cardiolipin (CL) begins in the endoplasmic reticulum. Glycerone phosphate interacts with an NADPH resulting in the release of NADP and glycerol 3-phosphate. Glycerol 3-phosphate reacts with glycerol-3-phosphate O-acyltransferase resulting in the release of 1-acyl-sn-glycerol 3-phosphate (lysophosphatidic acid or LysoPA). The resulting compound reacts with an acyl-CoA via lysophosphatidate acyltransferase, resulting in the release of a phosphatidic acid (PA or 1,2-diacyl-sn-glycerol 3-phosphate). Phosphatidic acid is transported to the mitochondrial outer membrane. Once in, it gets transported into the mitochondrial inner membrane. The phosphatidic acid reacts with cytidine triphosphate through a phosphatidate cytidyltransferase resulting in the release of a CDP-diacylglycerol (CDP-DG). The resulting compound reacts with a glycerol 3-phosphate through a CDP-diacylglycerol-glycerol-3-phosphate 3-phosphatidyltransferase resulting in the release of cytidine monophosphate and phosphatidylglycerophosphate (PGP). PGP reacts with phosphatidylglycerophosphatase GEP4 resulting in the release of phosphatidylglycerol (PG). PG reacts with a CDP-DG through a cardiolipin synthase resulting in the release of CL and cytidine monophosphate. Cardiolipin remodelling begins with the removal of an acyl chain to form 1-monolysocardiolipin (1-MLCL) via the lipase Cld1p. This is followed by the enzyme Taz1p transferring an acyl chain from a phospholipid (e.g. phosphatidylcholine) to reform cardiolipin.

Reactions and transport
1. Hydrogen Ion + Glycerone phosphate + NADPH => NADP + Glycerol 3-phosphate
2. (2E)-Hexadecenoyl-CoA + Glycerol 3-phosphate => Coenzyme A + 1-palmitoylglycerol 3-phosphate; catalyst: Glycerol-3-phosphate O-acyltransferase (GPT2, SCT1)
3. Palmityl-CoA + 1-palmitoylglycerol 3-phosphate => Coenzyme A + PA(10:0/16:1(11Z)); catalyst: oleoyl-CoA: lysophosphatidate acyltransferase (LOA1, ALE1, TGL4, SLC1, TGL5)
4. Transport: PA(10:0/16:1(11Z)) [Endoplasmic Reticulum] => PA(10:0/16:1(11Z)) [Mitochondrial Outer Membrane]; transporter: ERMES COMPLEX (MMM1, MDM12, MDM10, MDM34)
5. Transport: PA(10:0/16:1(11Z)) [Mitochondrial Outer Membrane] => PA(10:0/16:1(11Z)) [Inner Membrane]; transporter: Ups1/Mdm35p heterodimer (UPS1, MDM35)
6. PA(10:0/16:1(11Z)) + Cytidine triphosphate + Hydrogen Ion => Pyrophosphate + CDP-DG(10:0/16:1(11Z)); catalyst: Phosphatidate cytidylyltransferase (CDS1, TAM41); EC 2.7.7.41
7. CDP-DG(10:0/16:1(11Z)) + Glycerol 3-phosphate => Cytidine monophosphate + PGP(16:0/16:0) + Hydrogen Ion; catalyst: CDP-diacylglycerol--glycerol-3-phosphate 3-phosphatidyltransferase (PGS1); EC 2.7.8.5
8. Water + PGP(16:0/16:0) => PG(16:0/16:0) + Phosphate; catalyst: Phosphatidylglycerophosphatase GEP4, mitochondrial (GEP4); EC 3.1.3.27
9. PG(16:0/16:0) + CDP-DG(16:0/16:0) => Cytidine monophosphate + Hydrogen Ion + CL(10:0/16:1(11Z)/22:1(11Z)/24:1(11Z)); catalyst: Cardiolipin synthase (CMP-forming) (CRD1); EC 2.7.8.41
10. CL(10:0/16:1(11Z)/22:1(11Z)/24:1(11Z)) => CL(10:0/16:1(11Z)/22:1(11Z)/24:1(11Z)) (the change is not specified)
11. CL(10:0/16:1(11Z)/22:1(11Z)/24:1(11Z)) => 1-MLCL(0:0/16:0/16:0/16:0); catalyst: lipase Cldp1 (CENPK1137D_3078)
12. 1-MLCL(0:0/16:0/16:0/16:0) => 2-MLCL(16:0/16:0/16:0/0:0)
13. 2-MLCL(16:0/16:0/16:0/0:0) => 2-MLCL(16:0/16:0/16:0/0:0) (the change is not specified)
14. 2-MLCL(16:0/16:0/16:0/0:0) => CL(10:0/16:1(11Z)/22:1(11Z)/24:1(11Z)); catalyst: transacylase Taz1p (CENPK1137D_1833)

Proteins
Glycerol-3-phosphate O-acyltransferase 2 (GPT2, P36148); Glycerol-3-phosphate O-acyltransferase 1 (SCT1, P32784); acyl-CoA:lyso-phospholipid acyltransferase (ALE1, Q08548); Probable 1-acyl-sn-glycerol-3-phosphate acyltransferase (SLC1, P33333); Lipase 4 (TGL4, P36165); Lysophosphatidic acid:oleoyl-CoA acyltransferase 1 (LOA1, Q06508); Lipase 5 (TGL5, Q12043); CDP-diacylglycerol--glycerol-3-phosphate 3-phosphatidyltransferase (PGS1, P25578); Phosphatidate cytidylyltransferase, mitochondrial (TAM41, P53230); Phosphatidylglycerophosphatase GEP4, mitochondrial (GEP4, P38812); Protein UPS1, mitochondrial (UPS1, Q05776); Mitochondrial distribution and morphology protein 34 (MDM34, P53083); Phosphatidate cytidylyltransferase (CDS1, P38221); Mitochondrial distribution and morphology protein 35 (MDM35, O60200); Maintenance of mitochondrial morphology protein 1 (MMM1, P41800); Mitochondrial distribution and morphology protein 10 (MDM10, P18409); Mitochondrial distribution and morphology protein 12 (MDM12, Q92328); Cardiolipin synthase (CMP-forming) (CRD1, Q07560); lipase Cldp1 (CENPK1137D_3078, N1P9W4); transacylase Taz1p (CENPK1137D_1833, N1NWI7)

Metabolites
(2E)-Hexadecenoyl-CoA; 1-MLCL(0:0/16:0/16:0/16:0); 1-palmitoylglycerol 3-phosphate; 2-MLCL(16:0/16:0/16:0/0:0); CDP-DG(10:0/16:1(11Z)); CDP-DG(16:0/16:0); CL(10:0/16:1(11Z)/22:1(11Z)/24:1(11Z)); Coenzyme A; Cytidine monophosphate; Cytidine triphosphate; Glycerol 3-phosphate; Glycerone phosphate; Hydrogen Ion; NADP; NADPH; PA(10:0/16:1(11Z)); PG(16:0/16:0); PGP(16:0/16:0); Palmityl-CoA; Phosphate; Pyrophosphate; Water

References
PMID 8196651, PMID 7961476, PMID 15210723, PMID 7476212, PMID 8789261, PMID 9169874, PMID 11544256, PMID 8196765, PMID 24374639, PMID 7608137, PMID 1332308, PMID 8972579, PMID 8203164